TBE6-bin-05 (celawson87/reverseEcology): Propanoate metabolism
Organism: an organism or community that the file does not name
7 reactions and 5 genes.
The model file names no subsystems; reactions are grouped by the subsystem or pathway that their identifiers have in BiGG, VMH, KEGG or MetaCyc, so a group may be only a fragment of its pathway.

reaction | equation | compartment | EC | gene rule | PMID
rxn00678_c: (S)-2-Methyl-3-oxopropanoyl-CoA:pyruvate carboxyltransferase | Pyruvate + D-methylmalonyl-CoA ⇌ Oxaloacetate + Propionyl-CoA | cytosol | 2.1.3.1 | TBE6-bin-05_CDS_2821 | -
rxn00258_c: Malonyl CoA pyruvate carboxytransferase | Pyruvate + Malonyl-CoA ⇌ Acetyl-CoA + Oxaloacetate | cytosol | 2.1.3.1 | TBE6-bin-05_CDS_2821 | -
rxn00669_c: Propanoate:CoA ligase (ADP-forming) | ATP + CoA + Propionate ⇌ ADP + Phosphate + Propionyl-CoA | cytosol | 6.2.1.13 | TBE6-bin-05_CDS_1706 | -
rxn00532_c: 3 oxopropanoate NADP oxidoreductase CoA malonylating | NADP + CoA + 3-Oxopropanoate ⇌ NADPH + H+ + Malonyl-CoA | cytosol | 1.2.1.-, 1.2.1.18, 1.2.1.75 | TBE6-bin-05_CDS_1696 | -
rxn00986_c: ATP propanoate adenylyltransferase | PPi + Propionyladenylate → ATP + Propionate | cytosol | 6.2.1.1, 6.2.1.17 | TBE6-bin-05_CDS_1706 | -
rxn00675_c: Propionyladenylate CoA propionyltransferase | CoA + Propionyladenylate → AMP + H+ + Propionyl-CoA | cytosol | 6.2.1.1, 6.2.1.17 | TBE6-bin-05_CDS_1706 | -
rxn00741_c: 2-Hydroxybutyrate:NAD+ oxidoreductase | NAD + 2-Hydroxybutyrate ⇌ NADH + H+ + 2-Oxobutyrate | cytosol | 1.1.1.27 | TBE6-bin-05_CDS_2020 or TBE6-bin-05_CDS_2047 | -